Pathway: Nitrogen cycle - Staphylococcus chromogenes
KEGG pathway schr01310
Organism: Staphylococcus chromogenes (Prokaryotes > Bacteria > Bacilli > Staphylococcus)
The steps and any description are KEGG's general ones. This genome's genes are matched to them by orthology.
Class: Pathway map

This map is essentially the same as map00910 Nitrogen metabolism, but an emphasis here is how chemical compounds are transformed as a biogeochemical cycle and how different microorganisms are involved in specific transformation processes represented by KEGG module M numbers. They include: nitrogen fixation of converting atmospheric nitrogen to ammonia by diazotrophs, such as Rhizobium and Klebsiella, nitrification or oxidation of ammonia to nitrite and nitrate by denitrifying bacteria, such as Nitrosospira, denitrification or reduction of nitrate ultimately to molecular nitrogen by denitrifying bacteria, such as Pseudomonas, dissimilatory nitrate reduction from nitrate to ammonia by many bacteria including Enterobacteria, and annamox or anaerobic ammonium oxidation for conversion of nitrite and ammonium ion directly to molecular nitrogen by certain Planctomycetota. In the nitrogen cycle, eukaryotes are involved only in the energy-consuming assimilatory nitrate reduction. More details of organism groups responsible for each transformation step can be viewed from Taxonomy mapping.

## Dissimilatory nitrate reduction, nitrate => ammonia (module M00530, partly present)
(1) Nitrate => Nitrite. Nitrite + Acceptor + H2O <=> Nitrate + Reduced acceptor (R00798, EC 1.7.99.-). Catalysed by nitrate reductase / nitrite oxidoreductase, alpha subunit: DWB92_02285; nitrate reductase / nitrite oxidoreductase, beta subunit: narH (DWB92_02290); nitrate reductase gamma subunit: narI (DWB92_02300). Alternatively: Nitrate + Hydroquinone <=> Nitrite + Quinone + H2O (R09497, EC 1.7.5.1). Catalysed by nitrate reductase / nitrite oxidoreductase, alpha subunit: DWB92_02285; nitrate reductase / nitrite oxidoreductase, beta subunit: narH; nitrate reductase gamma subunit: narI.
(2) Nitrite => Ammonia. Ammonia + 3 NAD+ + 2 H2O <=> Nitrite + 3 NADH + 3 H+ (R00787, EC 1.7.1.4). Catalysed by nitrite reductase [NAD(P)H] small subunit: nirD (DWB92_02270); nitrite reductase [NAD(P)H] large subunit: DWB92_02265.
